One subsystem of Male whole body metabolic reconstruction, Harvetta. (Digital-Metabolic-Twin-Centre/gpuGEM), a genome-scale metabolic model of Homo sapiens: 280 reactions and 100 genes (part 6 of 58).

(continued) and NSF and ATP5MC1 and ATP5PD and ATP5PF and ATP5MF and ATP5ME and ATP5PB) or (ATP5MG and NSF and ATP5MC1 and ATP5MF and ATP5PD and ATP5PF and ATP5ME and ATP5PB) or (ATP5MG and NSF and ATP5PD and ATP5PF and ATP5MC2 and ATP5PB and ATP5MF and ATP5ME) or (NSF and ATP5MF and ATP5PB and ATP5PD and ATP5PF and ATP5ME and ATP5MC3 and ATP5MG) or (ATP5MG and ATP5MC2 and NSF and ATP5PD and ATP5MF and ATP5PB and ATP5PF and ATP5ME) or (NSF and ATP5MF and ATP5PB and ATP5PD and ATP5ME and ATP5MC3 and ATP5MG and ATP5PF) or (ATP5MC2 and NSF and ATP5PB and ATP5PD and ATP5ME and ATP5MG and ATP5MF and ATP5PF) or (ATP5MC3 and NSF and ATP5MF and ATP5PB and ATP5PD and ATP5ME and ATP5MG and ATP5PF) or (NSF and ATP5PD and ATP5PF and ATP5ME and ATP5MC3 and ATP5PB and ATP5MG and ATP5MF) or (NSF and ATP5PB and ATP5PF and ATP5PD and ATP5ME and ATP5MC3 and ATP5MG and ATP5MF) or (ATP5MG and NSF and ATP5PD and ATP5MF and ATP5PB and ATP5PF and ATP5MC1 and ATP5ME) or (NSF and ATP5MF and ATP5PB and ATP5PD and ATP5MC1 and ATP5ME and ATP5MG and ATP5PF) or (NSF and ATP5MF and ATP5PB and ATP5PD and ATP5ME and ATP5MG and ATP5PF and ATP5MC3) or (ATP5MG and NSF and ATP5PD and ATP5PF and ATP5MC2 and ATP5MF and ATP5ME and ATP5PB) or (ATP5MG and NSF and ATP5MC1 and ATP5MF and ATP5PB and ATP5PD and ATP5PF and ATP5ME) or (ATP5MG and ATP5MC2 and NSF and ATP5PD and ATP5PF and ATP5MF and ATP5ME and ATP5PB) or (NSF and ATP5PB and ATP5PD and ATP5PF and ATP5ME and ATP5MG and ATP5MC2 and ATP5MF) or (ATP5MG and NSF and ATP5PD and ATP5MF and ATP5PF and ATP5MC2 and ATP5PB and ATP5ME) or (ATP5MC3 and NSF and ATP5PD and ATP5ME and ATP5PB and ATP5MG and ATP5MF and ATP5PF) or (ATP5MG and ATP5MC2 and NSF and ATP5PD and ATP5MF and ATP5PF and ATP5PB and ATP5ME) or (NSF and ATP5PB and ATP5PD and ATP5ME and ATP5MG and ATP5MF and ATP5MC3 and ATP5PF) or (ATP5MC2 and NSF and ATP5PB and ATP5PD and ATP5PF and ATP5ME and ATP5MG and ATP5MF) or (ATP5MG and NSF and ATP5PD and ATP5MF and ATP5PF and ATP5MC3 and ATP5ME and ATP5PB) or (NSF and ATP5PB and ATP5PD and ATP5ME and ATP5MG and ATP5PF and ATP5MC3 and ATP5MF) or (ATP5MG and NSF and ATP5PD and ATP5MF and ATP5PB and ATP5PF and ATP5ME and ATP5MC3) or (ATP5MG and NSF and ATP5PD and ATP5MF and ATP5PB and ATP5PF and ATP5ME and ATP5MC3) or (ATP5MC3 and NSF and ATP5PB and ATP5PD and ATP5ME and ATP5MG and ATP5PF and ATP5MF) or (ATP5MC3 and ATP5MG and NSF and ATP5PD and ATP5MF and ATP5PB and ATP5PF and ATP5ME) or (NSF and ATP5PB and ATP5PD and ATP5MC1 and ATP5ME and ATP5MG and ATP5MF and ATP5PF) or (ATP5MG and NSF and ATP5PD and ATP5MF and ATP5MC3 and ATP5PF and ATP5ME and ATP5PB) or (NSF and ATP5PD and ATP5PF and ATP5ME and ATP5MC3 and ATP5PB and ATP5MG and ATP5MF) or (ATP5MG and NSF and ATP5PD and ATP5MF and ATP5PB and ATP5MC3 and ATP5PF and ATP5ME) or (ATP5MG and NSF and ATP5PD and ATP5PF and ATP5MF and ATP5ME and ATP5MC3 and ATP5PB) or (NSF and ATP5PB and ATP5PD and ATP5ME and ATP5MC3 and ATP5MG and ATP5MF and ATP5PF) or (ATP5MG and ATP5MC2 and NSF and ATP5PD and ATP5PB and ATP5PF and ATP5MF and ATP5ME) or (NSF and ATP5PF and ATP5PB and ATP5PD and ATP5MC1 and ATP5ME and ATP5MG and ATP5MF) or (ATP5MC3 and NSF and ATP5PD and ATP5PF and ATP5ME and ATP5PB and ATP5MG and ATP5MF) or (ATP5MG and ATP5MC2 and NSF and ATP5PD and ATP5MF and ATP5PF and ATP5ME and ATP5PB) or (ATP5MG and NSF and ATP5PD and ATP5PB and ATP5MF and ATP5MC3 and ATP5PF and ATP5ME) or (ATP5MG and NSF and ATP5PD and ATP5MF and ATP5PB and ATP5PF and ATP5MC3 and ATP5ME) or (NSF and ATP5PB and ATP5PD and ATP5PF and ATP5ME and ATP5MG and ATP5MC2 and ATP5MF) or (ATP5MG and NSF and ATP5PD and ATP5PB and ATP5MF and ATP5MC2 and ATP5PF and ATP5ME) or (ATP5MC3 and ATP5MG and NSF and ATP5PD and ATP5MF and ATP5PF and ATP5ME and ATP5PB) or (NSF and ATP5MF and ATP5PD and ATP5ME and ATP5PB and ATP5MG and ATP5MC2 and ATP5PF) or (NSF and ATP5PB and ATP5PD and ATP5PF and ATP5MC1 and ATP5ME and ATP5MG and ATP5MF) or (ATP5MC2 and NSF and ATP5MF and ATP5PB and ATP5PD and ATP5ME and ATP5MG and ATP5PF) or (ATP5MC3 and ATP5MG and NSF and ATP5PD and ATP5PB and ATP5PF and ATP5MF and ATP5ME) or (ATP5MC3 and ATP5MG and NSF and ATP5PD and ATP5MF and ATP5PF and ATP5ME and ATP5PB) or (ATP5MG and NSF and ATP5PD and ATP5PB and ATP5MF and ATP5MC1 and ATP5PF and ATP5ME) or (ATP5MG and NSF and ATP5PD and ATP5MF and ATP5MC2 and ATP5PB and ATP5PF and ATP5ME) or (ATP5MG and NSF and ATP5MC1 and ATP5PD and ATP5PB and ATP5MF and ATP5PF and ATP5ME) or (ATP5MC3 and ATP5MG and NSF and ATP5PD and ATP5MF and ATP5PB and ATP5PF and ATP5ME) or (ATP5MG and NSF and ATP5MC1 and ATP5PD and ATP5MF and ATP5PB and ATP5PF and ATP5ME) or (ATP5MG and NSF and ATP5PD and ATP5MF and ATP5PB and ATP5PF and ATP5MC1 and ATP5ME) or (ATP5MG and NSF and ATP5PD and ATP5MF and ATP5PF and ATP5ME and ATP5MC3 and ATP5PB) or (ATP5MC2 and NSF and ATP5PB and ATP5PD and ATP5PF and ATP5ME and ATP5MG and ATP5MF) or (ATP5MG and NSF and ATP5MC1 and ATP5PD and ATP5PB and ATP5MF and ATP5PF and ATP5ME) or (NSF and ATP5MF and ATP5PB and ATP5PD and ATP5ME and ATP5MC3 and ATP5MG and ATP5PF) or (NSF and ATP5PB and ATP5PD and ATP5ME and ATP5MC3 and ATP5MG and ATP5PF and ATP5MF) or (ATP5MG and NSF and ATP5MC1 and ATP5PB and ATP5PD and ATP5PF and ATP5MF and ATP5ME) or (ATP5MC3 and ATP5MG and NSF and ATP5PD and ATP5PB and ATP5PF and ATP5MF and ATP5ME) or (ATP5MG and NSF and ATP5PD and ATP5MF and ATP5PF and ATP5MC1 and ATP5ME and ATP5PB) or (ATP5MG and NSF and ATP5MC1 and ATP5PB and ATP5MF and ATP5PD and ATP5PF and ATP5ME) or (ATP5MC3 and NSF and ATP5MF and ATP5PD and ATP5PF and ATP5ME and ATP5PB and ATP5MG) or (ATP5MG and NSF and ATP5PD and ATP5PB and ATP5PF and ATP5MF and ATP5MC3 and ATP5ME) or (ATP5MG and NSF and ATP5PD and ATP5MF and ATP5PF and ATP5MC1 and ATP5ME and ATP5PB) or (ATP5MG and NSF and ATP5PD and ATP5PB and ATP5MF and ATP5PF and ATP5ME and ATP5MC3) or (ATP5MG and NSF and ATP5PD and ATP5MF and ATP5MC2 and ATP5PF and ATP5ME and ATP5PB) or (NSF and ATP5PB and ATP5PD and ATP5ME and ATP5MG and ATP5MC2 and ATP5MF and ATP5PF) or (NSF and ATP5MF and ATP5PB and ATP5PD and ATP5PF and ATP5ME and ATP5MG and ATP5MC3) or (ATP5MG and NSF and ATP5PD and ATP5PB and ATP5MF and ATP5MC2 and ATP5PF and ATP5ME) or (ATP5MC2 and NSF and ATP5MF and ATP5PB and ATP5PD and ATP5PF and ATP5ME and ATP5MG) or (NSF and ATP5MF and ATP5PB and ATP5PD and ATP5MC1 and ATP5ME and ATP5MG and ATP5PF) or (NSF and ATP5MF and ATP5PF and ATP5PD and ATP5ME and ATP5PB and ATP5MG and ATP5MC2) or (ATP5MG and NSF and ATP5MC1 and ATP5PD and ATP5MF and ATP5PF and ATP5ME and ATP5PB) or (ATP5MG and NSF and ATP5MC1 and ATP5PD and ATP5PF and ATP5MF and ATP5ME and ATP5PB) or (ATP5MG and NSF and ATP5PD and ATP5PF and ATP5MF and ATP5MC1 and ATP5ME and ATP5PB) or (ATP5MG and NSF and ATP5PD and ATP5MF and ATP5MC1 and ATP5PF and ATP5ME and ATP5PB) or (ATP5MG and NSF and ATP5MC1 and ATP5PD and ATP5PF and ATP5MF and ATP5ME and ATP5PB) or (ATP5MC2 and NSF and ATP5PD and ATP5ME and ATP5PB and ATP5MG and ATP5PF and ATP5MF) or (ATP5MG and NSF and ATP5PD and ATP5MF and ATP5PB and ATP5MC1 and ATP5PF and ATP5ME) or (NSF and ATP5PD and ATP5ME and ATP5MC3 and ATP5PB and ATP5MG and ATP5MF and ATP5PF) or (ATP5MG and NSF and ATP5PD and ATP5MF and ATP5PB and ATP5PF and ATP5MC3 and ATP5ME) or (ATP5MG and ATP5MC2 and NSF and ATP5PD and ATP5PB and ATP5MF and ATP5PF and ATP5ME) or (ATP5MG and NSF and ATP5PD and ATP5PB and ATP5MF and ATP5PF and ATP5MC3 and ATP5ME) or (ATP5MG and NSF and ATP5PD and ATP5PF and ATP5MF and ATP5MC3 and ATP5ME and ATP5PB) or (ATP5MG and ATP5MC2 and NSF and ATP5PD and ATP5MF and ATP5PB and ATP5PF and ATP5ME) or (ATP5MC3 and NSF and ATP5MF and ATP5PB and ATP5PD and ATP5PF and ATP5ME and ATP5MG) or (ATP5MG and NSF and ATP5PD and ATP5PB and ATP5PF and ATP5MF and ATP5ME and ATP5MC3) or (ATP5MC3 and NSF and ATP5PB and ATP5PD and ATP5ME and ATP5MG and ATP5MF and ATP5PF) or (ATP5MC3 and ATP5MG and NSF and ATP5PD and ATP5MF and ATP5PB and ATP5PF and ATP5ME) or (ATP5MC2 and NSF and ATP5PD and ATP5ME and ATP5PB and ATP5MG and ATP5MF and ATP5PF) or (NSF and ATP5PB and ATP5PD and ATP5MC1 and ATP5ME and ATP5MG and ATP5PF and ATP5MF) or (NSF and ATP5MF and ATP5PD and ATP5ME and ATP5MC3 and ATP5PB and ATP5MG and ATP5PF) or (ATP5MG and NSF and ATP5PD and ATP5MC2 and ATP5MF and ATP5PF and ATP5ME and ATP5PB) or (NSF and ATP5PF and ATP5PB and ATP5PD and ATP5ME and ATP5MG and ATP5MC3 and ATP5MF) or (ATP5MG and NSF and ATP5PD and ATP5PB and ATP5PF and ATP5MC2 and ATP5MF and ATP5ME) or (ATP5MC3 and ATP5MG and NSF and ATP5PD and ATP5MF and ATP5PF and ATP5ME and ATP5PB) or (ATP5MG and NSF and ATP5MC1 and ATP5MF and ATP5PB and ATP5PD and ATP5PF and ATP5ME) or (ATP5MC3 and ATP5MG and NSF and ATP5PD and ATP5MF and ATP5PF and ATP5ME and ATP5PB) or (ATP5MC3 and NSF and ATP5MF and ATP5PD and ATP5ME and ATP5PB and ATP5MG and ATP5PF) or (ATP5MG and ATP5MC2 and NSF and ATP5PD and ATP5PB and ATP5MF and ATP5PF and ATP5ME) or (NSF and ATP5MF and ATP5PD and ATP5ME and ATP5MC3 and ATP5PB and ATP5MG and ATP5PF) or (NSF and ATP5MF and ATP5PD and ATP5MC1 and ATP5ME and ATP5PB and ATP5MG and ATP5PF) or (NSF and ATP5MF and ATP5PD and ATP5MC1 and ATP5ME and ATP5PB and ATP5MG and ATP5PF) or (NSF and ATP5PB and ATP5PD and ATP5ME and ATP5MG and ATP5MF and ATP5MC3 and ATP5PF) or (ATP5MG and NSF and ATP5PD and ATP5MF and ATP5PF and ATP5PB and ATP5ME and ATP5MC3) or (ATP5MG and NSF and ATP5PD and ATP5MF and ATP5PB and ATP5PF and ATP5ME and ATP5MC3) or (ATP5MG and NSF and ATP5PD and ATP5PB and ATP5MF and ATP5PF and ATP5ME and ATP5MC3) or (NSF and ATP5PB and ATP5PD and ATP5MC1 and ATP5ME and ATP5MG and ATP5MF and ATP5PF) or (ATP5MG and NSF and ATP5MC1 and ATP5PD and ATP5PB and ATP5PF and ATP5MF and ATP5ME) or (ATP5MC2 and NSF and ATP5MF and ATP5PD and ATP5ME and ATP5PB and ATP5MG and ATP5PF) or (NSF and ATP5PB and ATP5PD and ATP5ME and ATP5MC3 and ATP5MG and ATP5MF and ATP5PF) or (ATP5MG and NSF and ATP5PD and ATP5PF and ATP5MF and ATP5PB and ATP5MC1 and ATP5ME) or (NSF and ATP5PB and ATP5PD and ATP5PF and ATP5ME and ATP5MC3 and ATP5MG and ATP5MF) or (NSF and ATP5PD and ATP5ME and ATP5PB and ATP5MG and ATP5MC2 and ATP5MF and ATP5PF) or (NSF and ATP5MF and ATP5PB and ATP5PD and ATP5ME and ATP5MG and ATP5PF and ATP5MC3) or (ATP5MG and ATP5MC2 and NSF and ATP5PD and ATP5MF and ATP5PF and ATP5ME and ATP5PB) or (ATP5MG and NSF and ATP5PD and ATP5PF and ATP5MF and ATP5MC2 and ATP5ME and ATP5PB) or (NSF and ATP5PB and ATP5PD and ATP5MC1 and ATP5ME and ATP5MG and ATP5MF and ATP5PF) or (NSF and ATP5MF and ATP5PB and ATP5PD and ATP5PF and ATP5ME and ATP5MG and ATP5MC2) or (ATP5MG and NSF and ATP5PD and ATP5MF and ATP5PB and ATP5MC3 and ATP5PF and ATP5ME) or (ATP5MC3 and NSF and ATP5PD and ATP5PF and ATP5ME and ATP5PB and ATP5MG and ATP5MF) or (NSF and ATP5MF and ATP5PB and ATP5PD and ATP5PF and ATP5ME and ATP5MC3 and ATP5MG) or (NSF and ATP5MF and ATP5PD and ATP5ME and ATP5PB and ATP5MG and ATP5MC2 and ATP5PF) or (ATP5MG and NSF and ATP5MC1 and ATP5MF and ATP5PD and ATP5PF and ATP5ME and ATP5PB) or (ATP5MG and ATP5MC2 and NSF and ATP5PD and ATP5MF and ATP5PB and ATP5PF and ATP5ME) or (ATP5MG and NSF and ATP5PD and ATP5PB and ATP5MF and ATP5MC3 and ATP5PF and ATP5ME) or (ATP5MG and ATP5MC2 and NSF and ATP5PD and ATP5PB and ATP5PF and ATP5MF and ATP5ME) or (ATP5MC3 and NSF and ATP5PB and ATP5PD and ATP5ME and ATP5MG and ATP5MF and ATP5PF) or (ATP5MG and NSF and ATP5MC1 and ATP5PD and ATP5PB and ATP5MF and ATP5PF and ATP5ME) or (ATP5MG and NSF and ATP5MC1 and ATP5PD and ATP5MF and ATP5PB and ATP5PF and ATP5ME) or (ATP5MG and NSF and ATP5MC1 and ATP5PB and ATP5MF and ATP5PD and ATP5PF and ATP5ME) or (ATP5MG and NSF and ATP5PD and ATP5PB and ATP5MC2 and ATP5PF and ATP5MF and ATP5ME) or (NSF and ATP5PB and ATP5PF and ATP5PD and ATP5ME and ATP5MG and ATP5MC2 and ATP5MF) or (ATP5MC3 and ATP5MG and NSF and ATP5PD and ATP5MF and ATP5PF and ATP5ME and ATP5PB) or (ATP5MC3 and ATP5MG and NSF and ATP5PD and ATP5PB and ATP5MF and ATP5PF and ATP5ME) or (ATP5MG and NSF and ATP5PD and ATP5PF and ATP5PB and ATP5MF and ATP5ME and ATP5MC3) or (ATP5MC2 and NSF and ATP5PF and ATP5PB and ATP5PD and ATP5ME and ATP5MG and ATP5MF) or (NSF and ATP5MF and ATP5PD and ATP5MC1 and ATP5ME and ATP5PB and ATP5MG and ATP5PF) or (ATP5MG and NSF and ATP5MC1 and ATP5MF and ATP5PF and ATP5PB and ATP5PD and ATP5ME) or (NSF and ATP5PF and ATP5PB and ATP5PD and ATP5ME and ATP5MG and ATP5MC2 and ATP5MF) or (ATP5MG and NSF and ATP5MC1 and ATP5PD and ATP5MF and ATP5PF and ATP5ME and ATP5PB) or (ATP5MG and NSF and ATP5PD and ATP5PF and ATP5PB and ATP5MF and ATP5MC1 and ATP5ME) or (ATP5MG and NSF and ATP5MC1 and ATP5PD and ATP5MF and ATP5PB and ATP5PF and ATP5ME) or (ATP5MC3 and ATP5MG and NSF and ATP5PD and ATP5MF and ATP5PF and ATP5ME and ATP5PB) or (ATP5MC3 and ATP5MG and NSF and ATP5PD and ATP5PB and ATP5MF and ATP5PF and ATP5ME)or (ATP5MG and NSF and ATP5PD and ATP5PF and ATP5MF and ATP5MC3 and ATP5ME and ATP5PB) or (NSF and ATP5PB and ATP5PD and ATP5ME and ATP5MC3 and ATP5MG and ATP5MF and ATP5PF) or (ATP5MG and NSF and ATP5PD and ATP5MF and ATP5MC2 and ATP5PF and ATP5ME and ATP5PB) or (ATP5MG and NSF and ATP5MC1 and ATP5PD and ATP5MF and ATP5PB and ATP5PF and ATP5ME) or (ATP5MG and NSF and ATP5MC1 and ATP5PB and ATP5PD and ATP5MF and ATP5PF and ATP5ME) or (ATP5MG and NSF and ATP5PD and ATP5MF and ATP5PF and ATP5ME and ATP5MC3 and ATP5PB) or (ATP5MC3 and ATP5MG and NSF and ATP5PD and ATP5MF and ATP5PF and ATP5ME and ATP5PB) or (ATP5MC2 and NSF and ATP5MF and ATP5PB and ATP5PD and ATP5ME and ATP5MG and ATP5PF) or (NSF and ATP5PD and ATP5ME and ATP5PB and ATP5MG and ATP5MC2 and ATP5PF and ATP5MF) or (ATP5MG and NSF and ATP5PD and ATP5MF and ATP5PF and ATP5MC1 and ATP5ME and ATP5PB) or (ATP5MG and NSF and ATP5MC1 and ATP5PD and ATP5MF and ATP5PF and ATP5ME and ATP5PB) or (ATP5MG and NSF and ATP5PD and ATP5MF and ATP5PF and ATP5ME and ATP5MC3 and ATP5PB) or (ATP5MG and NSF and ATP5PD and ATP5MC2 and ATP5PB and ATP5MF and ATP5PF and ATP5ME) or (ATP5MC3 and NSF and ATP5PB and ATP5PF and ATP5PD and ATP5ME and ATP5MG and ATP5MF) or (ATP5MG and NSF and ATP5MC1 and ATP5PD and ATP5MF and ATP5PF and ATP5ME and ATP5PB) or (ATP5MC3 and NSF and ATP5PB and ATP5PD and ATP5PF and ATP5ME and ATP5MG and ATP5MF) or (ATP5MC2 and NSF and ATP5PD and ATP5ME and ATP5PB and ATP5MG and ATP5PF and ATP5MF) or (ATP5MG and NSF and ATP5PD and ATP5MF and ATP5PB and ATP5PF and ATP5ME and ATP5MC3) or (ATP5MG and NSF and ATP5PD and ATP5MF and ATP5MC2 and ATP5PF and ATP5ME and ATP5PB) or (ATP5MG and ATP5MC2 and NSF and ATP5PD and ATP5MF and ATP5PF and ATP5ME and ATP5PB) or (ATP5MG and NSF and ATP5PD and ATP5MF and ATP5PB and ATP5PF and ATP5MC1 and ATP5ME) or (NSF and ATP5PB and ATP5PD and ATP5PF and ATP5ME and ATP5MG and ATP5MF and ATP5MC3) or (ATP5MG and NSF and ATP5PD and ATP5PB and ATP5MF and ATP5PF and ATP5ME and ATP5MC3) or (ATP5MC2 and NSF and ATP5PF and ATP5PD and ATP5ME and ATP5PB and ATP5MG and ATP5MF) or (NSF and ATP5PB and ATP5PD and ATP5ME and ATP5MC3 and ATP5MG and ATP5PF and ATP5MF) or (ATP5MG and ATP5MC2 and NSF and ATP5PD and ATP5PB and ATP5MF and ATP5PF and ATP5ME) or (ATP5MG and ATP5MC2 and NSF and ATP5PD and ATP5MF and ATP5PB and ATP5PF and ATP5ME) or (ATP5MG and NSF and ATP5PD and ATP5PF and ATP5MF and ATP5MC1 and ATP5ME and ATP5PB) or (ATP5MG and NSF and ATP5MC1 and ATP5PD and ATP5MF and ATP5PF and ATP5ME and ATP5PB) or (ATP5MG and NSF and ATP5MC1 and ATP5MF and ATP5PB and ATP5PD and ATP5PF and ATP5ME) or (NSF and ATP5PB and ATP5PD and ATP5ME and ATP5MG and ATP5PF and ATP5MC3 and ATP5MF) or (ATP5MG and NSF and ATP5MC1 and ATP5PD and ATP5MF and ATP5PB and ATP5PF and ATP5ME) or (NSF and ATP5PD and ATP5ME and ATP5PB and ATP5MG and ATP5MC2 and ATP5PF and ATP5MF) or (ATP5MC3 and ATP5MG and NSF and ATP5PD and ATP5PF and ATP5PB and ATP5MF and ATP5ME) or (ATP5MG and NSF and ATP5MC1 and ATP5PB and ATP5MF and ATP5PD and ATP5PF and ATP5ME) or (NSF and ATP5PB and ATP5PD and ATP5PF and ATP5ME and ATP5MC3 and ATP5MG and ATP5MF) or (NSF and ATP5PF and ATP5PB and ATP5PD and ATP5MC1 and ATP5ME and ATP5MG and ATP5MF) or (ATP5MG and NSF and ATP5PD and ATP5MF and ATP5PB and ATP5PF and ATP5MC2 and ATP5ME) or (ATP5MG and NSF and ATP5PD and ATP5PF and ATP5MF and ATP5PB and ATP5MC3 and ATP5ME) or (ATP5MG and NSF and ATP5PD and ATP5MF and ATP5PB and ATP5PF and ATP5MC3 and ATP5ME) or (NSF and ATP5PD and ATP5PF and ATP5ME and ATP5PB and ATP5MG and ATP5MF and ATP5MC3) or (NSF and ATP5MF and ATP5PD and ATP5ME and ATP5PB and ATP5MG and ATP5MC2 and ATP5PF) or (NSF and ATP5MF and ATP5PF and ATP5PB and ATP5PD and ATP5ME and ATP5MG and ATP5MC3) or (NSF and ATP5PB and ATP5PD and ATP5ME and ATP5MG and ATP5MC2 and ATP5PF and ATP5MF) or (ATP5MC2 and NSF and ATP5MF and ATP5PB and ATP5PD and ATP5ME and ATP5MG and ATP5PF) or (ATP5MC3 and NSF and ATP5PB and ATP5PF and ATP5PD and ATP5ME and ATP5MG and ATP5MF) or (NSF and ATP5PB and ATP5PD and ATP5MC1 and ATP5ME and ATP5MG and ATP5MF and ATP5PF) or (ATP5MG and NSF and ATP5PD and ATP5PB and ATP5PF and ATP5MF and ATP5MC1 and ATP5ME) or (NSF and ATP5PB and ATP5PD and ATP5ME and ATP5MG and ATP5MC2 and ATP5MF and ATP5PF) or (NSF and ATP5MF and ATP5PB and ATP5PD and ATP5MC1 and ATP5ME and ATP5MG and ATP5PF) or (ATP5MG and NSF and ATP5PD and ATP5MF and ATP5PF and ATP5MC3 and ATP5ME and ATP5PB) or (NSF and ATP5PD and ATP5ME and ATP5PB and ATP5MG and ATP5MC2 and ATP5MF and ATP5PF) or (ATP5MG and NSF and ATP5PD and ATP5PB and ATP5PF and ATP5MF and ATP5MC1 and ATP5ME) or (ATP5MG and NSF and ATP5MC1 and ATP5MF and ATP5PB and ATP5PD and ATP5PF and ATP5ME) or (NSF and ATP5MF and ATP5PB and ATP5PD and ATP5ME and ATP5MG and ATP5PF and ATP5MC3) or (NSF and ATP5PB and ATP5PD and ATP5MC1 and ATP5ME and ATP5MG and ATP5MF and ATP5PF) or (ATP5MG and NSF and ATP5MC1 and ATP5MF and ATP5PF and ATP5PD and ATP5ME and ATP5PB) or (ATP5MG and NSF and ATP5PD and ATP5PB and ATP5MC2 and ATP5MF and ATP5PF and ATP5ME) or (NSF and ATP5PB and ATP5PD and ATP5PF and ATP5ME and ATP5MG and ATP5MF and ATP5MC3) or (ATP5MC2 and NSF and ATP5PF and ATP5PD and ATP5ME and ATP5PB and ATP5MG and ATP5MF) or (ATP5MG and NSF and ATP5MC1 and ATP5MF and ATP5PB and ATP5PD and ATP5PF and ATP5ME) or (NSF and ATP5PB and ATP5PD and ATP5ME and ATP5MC3 and ATP5MG and ATP5MF and ATP5PF) or (NSF and ATP5PB and ATP5PD and ATP5MC1 and ATP5ME and ATP5MG and ATP5PF and ATP5MF) or (ATP5MG and NSF and ATP5PD and ATP5MF and ATP5PF and ATP5ME and ATP5MC3 and ATP5PB) or (ATP5MG and NSF and ATP5PD and ATP5MC2 and ATP5MF and ATP5PF and ATP5ME and ATP5PB) or (ATP5MG and NSF and ATP5MC1 and ATP5PD and ATP5MF and ATP5PF and ATP5ME and ATP5PB) or (NSF and ATP5PB and ATP5PD and ATP5ME and ATP5MG and ATP5MC2 and ATP5MF and ATP5PF) or (NSF and ATP5MF and ATP5PF and ATP5PD and ATP5ME and ATP5MC3 and ATP5PB and ATP5MG) or (ATP5MC3 and NSF and ATP5PF and ATP5PB and ATP5PD and ATP5ME and ATP5MG and ATP5MF) or (NSF and ATP5PB and ATP5PD and ATP5ME and ATP5MG and ATP5PF and ATP5MC3 and ATP5MF) or (ATP5MC3 and NSF and ATP5PD and ATP5ME and ATP5PB and ATP5MG and ATP5PF and ATP5MF) or (ATP5MG and NSF and ATP5MC1 and ATP5PD and ATP5MF and ATP5PB and ATP5PF and ATP5ME) or (ATP5MG and ATP5MC2 and NSF and ATP5PD and ATP5PB and ATP5MF and ATP5PF and ATP5ME) or (ATP5MG and ATP5MC2 and NSF and ATP5PD and ATP5MF and ATP5PF and ATP5ME and ATP5PB) or (ATP5MC2 and NSF and ATP5PB and ATP5PD and ATP5ME and ATP5MG and ATP5PF and ATP5MF) or (NSF and ATP5MF and ATP5PF and ATP5PD and ATP5MC1 and ATP5ME and ATP5PB and ATP5MG) or (ATP5MG and NSF and ATP5PD and ATP5MF and ATP5PF and ATP5MC3 and ATP5ME and ATP5PB) or (ATP5MG and ATP5MC2 and NSF and ATP5PD and ATP5MF and ATP5PB and ATP5PF and ATP5ME) or (ATP5MG and ATP5MC2 and NSF and ATP5PD and ATP5PB and ATP5PF and ATP5MF and ATP5ME) or (ATP5MC3 and ATP5MG and NSF and ATP5PD and ATP5PB and ATP5MF and ATP5PF and ATP5ME) or (ATP5MC3 and NSF and ATP5MF and ATP5PB and ATP5PD and ATP5ME and ATP5MG and ATP5PF) or (NSF and ATP5PB and ATP5PD and ATP5ME and ATP5MC3 and ATP5MG and ATP5PF and ATP5MF) or (NSF and ATP5PF and ATP5PD and ATP5ME and ATP5PB and ATP5MG and ATP5MC3 and ATP5MF) or (ATP5MC2 and NSF and ATP5PD and ATP5PF and ATP5ME and ATP5PB and ATP5MG and ATP5MF) or (ATP5MG and NSF and ATP5PD and ATP5MF and ATP5PB and ATP5PF and ATP5MC3 and ATP5ME) or (NSF and ATP5MF and ATP5PB and ATP5PF and ATP5PD and ATP5ME and ATP5MG and ATP5MC3) or (NSF and ATP5PD and ATP5ME and ATP5PB and ATP5MG and ATP5PF and ATP5MC3 and ATP5MF) or (ATP5MG and NSF and ATP5PD and ATP5MF and ATP5PB and ATP5MC1 and ATP5PF and ATP5ME) or (ATP5MC2 and NSF and ATP5MF and ATP5PB and ATP5PD and ATP5ME and ATP5MG and ATP5PF) or (ATP5MG and NSF and ATP5PD and ATP5PB and ATP5MF and ATP5PF and ATP5ME and ATP5MC3) or (NSF and ATP5MF and ATP5PB and ATP5PD and ATP5ME and ATP5MG and ATP5MC2 and ATP5PF) or (NSF and ATP5PB and ATP5PD and ATP5ME and ATP5MG and ATP5MC3 and ATP5MF and ATP5PF) or (ATP5MG and NSF and ATP5PD and ATP5MF and ATP5MC2 and ATP5PB and ATP5PF and ATP5ME) or (ATP5MG and NSF and ATP5PD and ATP5PF and ATP5MF and ATP5MC1 and ATP5ME and ATP5PB) or (ATP5MG and NSF and ATP5MC1 and ATP5PD and ATP5PF and ATP5MF and ATP5PB and ATP5ME) or (NSF and ATP5MF and ATP5PD and ATP5PF and ATP5ME and ATP5MC3 and ATP5PB and ATP5MG) or (ATP5MG and NSF and ATP5MC1 and ATP5PD and ATP5MF and ATP5PB and ATP5PF and ATP5ME) or (ATP5MG and NSF and ATP5PD and ATP5MF and ATP5PB and ATP5PF and ATP5ME and ATP5MC3) or (NSF and ATP5PD and ATP5PF and ATP5ME and ATP5PB and ATP5MG and ATP5MC2 and ATP5MF) or (ATP5MC2 and NSF and ATP5MF and ATP5PD and ATP5ME and ATP5PB and ATP5MG and ATP5PF) or (ATP5MG and NSF and ATP5MC1 and ATP5MF and ATP5PB and ATP5PD and ATP5PF and ATP5ME) or (ATP5MC3 and NSF and ATP5PB and ATP5PD and ATP5ME and ATP5MG and ATP5PF and ATP5MF) or (ATP5MG and NSF and ATP5PD and ATP5PB and ATP5MF and ATP5PF and ATP5ME and ATP5MC3) or (ATP5MG and NSF and ATP5PD and ATP5MF and ATP5MC1 and ATP5PF and ATP5ME and ATP5PB) or (ATP5MG and ATP5MC2 and NSF and ATP5PD and ATP5MF and ATP5PB and ATP5PF and ATP5ME) or (ATP5MG and NSF and ATP5PD and ATP5MF and ATP5PF and ATP5ME and ATP5MC3 and ATP5PB) or (ATP5MC2 and NSF and ATP5PB and ATP5PD and ATP5ME and ATP5MG and ATP5MF and ATP5PF) or (ATP5MC3 and NSF and ATP5PB and ATP5PD and ATP5ME and ATP5MG and ATP5MF and ATP5PF) or (ATP5MC3 and NSF and ATP5MF and ATP5PD and ATP5ME and ATP5PB and ATP5MG and ATP5PF) or (ATP5MG and NSF and ATP5MC1 and ATP5PF and ATP5MF and ATP5PB and ATP5PD and ATP5ME) or (ATP5MG and NSF and ATP5MC1 and ATP5MF and ATP5PD and ATP5PF and ATP5ME and ATP5PB) or (NSF and ATP5MF and ATP5PF and ATP5PB and ATP5PD and ATP5ME and ATP5MC3 and ATP5MG) or (ATP5MG and NSF and ATP5MC1 and ATP5PD and ATP5PB and ATP5PF and ATP5MF and ATP5ME) or (NSF and ATP5PF and ATP5PB and ATP5PD and ATP5ME and ATP5MC3 and ATP5MG and ATP5MF) or (ATP5MG and NSF and ATP5PD and ATP5MC2 and ATP5PB and ATP5PF and ATP5MF and ATP5ME) or (ATP5MG and NSF and ATP5PD and ATP5MF and ATP5PB and ATP5PF and ATP5ME and ATP5MC3) or (ATP5MC3 and NSF and ATP5MF and ATP5PB and ATP5PD and ATP5PF and ATP5ME and ATP5MG) or (NSF and ATP5MF and ATP5PB and ATP5PF and ATP5PD and ATP5ME and ATP5MC3 and ATP5MG) or (ATP5MG and NSF and ATP5PD and ATP5MF and ATP5PB and ATP5PF and ATP5MC3 and ATP5ME) or (ATP5MC3 and ATP5MG and NSF and ATP5PD and ATP5PF and ATP5MF and ATP5ME and ATP5PB) or (ATP5MG and NSF and ATP5PD and ATP5PB and ATP5PF and ATP5MF and ATP5MC1 and ATP5ME) or (NSF and ATP5MF and ATP5PB and ATP5PD and ATP5ME and ATP5MG and ATP5PF and ATP5MC3) or (ATP5MG and NSF and ATP5MC1 and ATP5PD and ATP5PB and ATP5PF and ATP5MF and ATP5ME) or (NSF and ATP5PB and ATP5PD and ATP5PF and ATP5ME and ATP5MG and ATP5MC2 and ATP5MF) or (NSF and ATP5PD and ATP5PF and ATP5MC1 and ATP5ME and ATP5PB and ATP5MG and ATP5MF) or (NSF and ATP5PD and ATP5ME and ATP5PB and ATP5MG and ATP5MC2 and ATP5MF and ATP5PF) or (ATP5MC2 and NSF and ATP5PB and ATP5PD and ATP5ME and ATP5MG and ATP5MF and ATP5PF) or (ATP5MC3 and ATP5MG and NSF and ATP5PD and ATP5MF and ATP5PF and ATP5ME and ATP5PB) or (ATP5MG and NSF and ATP5MC1 and ATP5PB and ATP5PF and ATP5MF and ATP5PD and ATP5ME) or (ATP5MG and NSF and ATP5MC1 and ATP5PD and ATP5MF and ATP5PB and ATP5PF and ATP5ME) or (ATP5MG and NSF and ATP5PD and ATP5PB and ATP5PF and ATP5MF and ATP5MC3 and ATP5ME) or (NSF and ATP5PB and ATP5PD and ATP5ME and ATP5MG and ATP5MC2 and ATP5PF and ATP5MF) or (ATP5MG and NSF and ATP5PD and ATP5MF and ATP5MC2 and ATP5PF and ATP5ME and ATP5PB) or (NSF and ATP5MF and ATP5PB and ATP5PD and ATP5ME and ATP5MC3 and ATP5MG and ATP5PF) or (NSF and ATP5MF and ATP5PD and ATP5ME and ATP5MC3 and ATP5PB and ATP5MG and ATP5PF) or (NSF and ATP5MF and ATP5PF and ATP5PD and ATP5ME and ATP5PB and ATP5MG and ATP5MC3) or (ATP5MG and NSF and ATP5PD and ATP5PB and ATP5PF and ATP5MF and ATP5MC2 and ATP5ME) or (ATP5MC3 and NSF and ATP5PD and ATP5ME and ATP5PB and ATP5MG and ATP5MF and ATP5PF) or (ATP5MG and ATP5MC2 and NSF and ATP5PD and ATP5MF and ATP5PB and ATP5PF and ATP5ME) or (NSF and ATP5PB and ATP5PD and ATP5ME and ATP5MC3 and ATP5MG and ATP5MF and ATP5PF) or (ATP5MG and NSF and ATP5PD and ATP5MF and ATP5MC2 and ATP5PB and ATP5PF and ATP5ME) or (ATP5MC3 and ATP5MG and NSF and ATP5PD and ATP5PB and ATP5PF and ATP5MF and ATP5ME) or (ATP5MC3 and ATP5MG and NSF and ATP5PD and ATP5PF and ATP5MF and ATP5ME and ATP5PB) or (ATP5MG and NSF and ATP5PD and ATP5PB and ATP5MF and ATP5PF and ATP5MC1 and ATP5ME) or (NSF and ATP5PB and ATP5PD and ATP5PF and ATP5MC1 and ATP5ME and ATP5MG and ATP5MF) or (ATP5MC2 and NSF and ATP5PD and ATP5ME and ATP5PB and ATP5MG and ATP5MF and ATP5PF) or (ATP5MC2 and NSF and ATP5MF and ATP5PB and ATP5PD and ATP5ME and ATP5MG and ATP5PF) or (ATP5MG and NSF and ATP5PD and ATP5PB and ATP5MF and ATP5MC1 and ATP5PF and ATP5ME) or (ATP5MG and NSF and ATP5MC1 and ATP5MF and ATP5PB and ATP5PF and ATP5PD and ATP5ME) or (ATP5MC3 and ATP5MG and NSF and ATP5PD and ATP5PF and ATP5MF and ATP5PB and ATP5ME) or (NSF and ATP5PB and ATP5PD and ATP5ME and ATP5MG and ATP5MC2 and ATP5MF and ATP5PF)or (ATP5MC3 and ATP5MG and NSF and ATP5PD and ATP5PB and ATP5PF and ATP5MF and ATP5ME) or (ATP5MG and NSF and ATP5PD and ATP5MF and ATP5PF and ATP5ME and ATP5MC3 and ATP5PB) or (NSF and ATP5PB and ATP5PF and ATP5PD and ATP5MC1 and ATP5ME and ATP5MG and ATP5MF) or (ATP5MG and NSF and ATP5MC1 and ATP5PD and ATP5MF and ATP5PF and ATP5ME and ATP5PB) or (ATP5MG and NSF and ATP5PD and ATP5MF and ATP5PB and ATP5PF and ATP5MC1 and ATP5ME) or (NSF and ATP5MF and ATP5PB and ATP5PD and ATP5MC1 and ATP5ME and ATP5MG and ATP5PF) or (ATP5MG and ATP5MC2 and NSF and ATP5PD and ATP5PB and ATP5MF and ATP5PF and ATP5ME)) and (ATP5PO and ATP5MGL and DMAC2L)

27. "NADH Dehydrogenase, Mitochondrial", EC 1.6.99.3
   5 Hydrogen Ion [mitochondrion] + NADH [mitochondrion] + Ubiquinone-1 [mitochondrion] → NAD [mitochondrion] + QH2 [mitochondrion] + 4 Hydrogen Ion [compartment i]
   Genes: (NDUFB9 and NDUFS2 and NDUFS1 and NDUFA6 and NDUFA12 and NDUFB3 and NDUFB4 and NDUFS6 and NDUFC2 and NDUFA3 and NDUFA1 and NDUFS7 and NDUFS8 and NDUFB6 and NDUFC1 and NDUFA10 and NDUFS5 and NDUFB10 and MT-ND3 and TUSC3 and NDUFS3 and MT-ND6 and MT-ND4L and NDUFB1 and NDUFA7 and NDUFV1 and NDUFA5 and MT-ND4 and COXFA4 and NDUFA13 and NDUFB8 and NDUFA9 and NDUFA11 and NDUFB5 and NDUFS4 and NDUFB7 and MT-ND2 and NDUFA2 and NDUFA8 and NDUFB2 and MT-ND1 and NDUFV3 and NDUFAB1 and NDUFV2 and MT-ND5) or (NDUFB9 and NDUFS2 and NDUFS1 and NDUFA12 and NDUFA6 and NDUFB3 and NDUFB4 and NDUFS6 and NDUFA3 and NDUFC2 and NDUFA1 and NDUFS7 and NDUFS8 and TUSC3 and NDUFC1 and NDUFV3 and NDUFA10 and NDUFS5 and NDUFB10 and MT-ND3 and NDUFS3 and MT-ND6 and NDUFB6 and MT-ND4L and NDUFB1 and NDUFA7 and NDUFA5 and NDUFV1 and MT-ND4 and COXFA4 and NDUFA13 and NDUFB8 and NDUFA9 and NDUFA11 and NDUFB5 and NDUFS4 and MT-ND2 and NDUFB7 and NDUFA2 and NDUFA8 and NDUFB2 and NDUFAB1 and MT-ND1 and MT-ND5 and NDUFV2) or (NDUFB9 and NDUFS2 and NDUFS1 and NDUFA12 and NDUFA6 and NDUFB3 and NDUFB4 and NDUFS6 and NDUFC2 and NDUFA3 and NDUFS7 and NDUFA1 and NDUFS8 and TUSC3 and NDUFB6 and NDUFC1 and NDUFA10 and NDUFS5 and NDUFB10 and MT-ND3 and NDUFS3 and MT-ND6 and MT-ND4L and NDUFB1 and NDUFA7 and NDUFA5 and NDUFV1 and MT-ND4 and COXFA4 and NDUFA13 and NDUFB8 and NDUFA9 and NDUFB5 and NDUFA11 and NDUFS4 and MT-ND2 and NDUFB7 and NDUFA2 and NDUFA8 and NDUFB2 and NDUFV3 and NDUFAB1 and MT-ND1 and MT-ND5 and NDUFV2) or (NDUFB9 and NDUFS2 and NDUFS1 and NDUFA6 and NDUFA12 and NDUFB3 and NDUFB4 and NDUFS6 and NDUFC2 and NDUFA3 and NDUFS7 and NDUFA1 and NDUFS8 and NDUFC1 and NDUFA10 and NDUFS5 and MT-ND3 and NDUFB10 and NDUFS3 and TUSC3 and MT-ND6 and NDUFB6 and MT-ND4L and NDUFB1 and NDUFA7 and NDUFV1 and NDUFA5 and MT-ND4 and COXFA4 and NDUFA13 and NDUFB8 and NDUFA9 and NDUFB5 and NDUFA11 and NDUFS4 and NDUFB7 and MT-ND2 and NDUFA2 and NDUFA8 and NDUFB2 and NDUFAB1 and MT-ND1 and NDUFV3 and NDUFV2 and MT-ND5) or (NDUFB9 and NDUFS2 and NDUFS1 and NDUFA12 and NDUFA6 and NDUFB3 and NDUFB4 and NDUFS6 and NDUFA3 and NDUFC2 and NDUFA1 and NDUFS7 and NDUFS8 and NDUFC1 and NDUFV3 and NDUFA10 and NDUFS5 and NDUFB10 and MT-ND3 and NDUFS3 and TUSC3 and MT-ND6 and MT-ND4L and NDUFB6 and NDUFB1 and NDUFA7 and NDUFV1 and NDUFA5 and MT-ND4 and COXFA4 and NDUFA13 and NDUFB8 and NDUFA9 and NDUFA11 and NDUFB5 and NDUFS4 and NDUFB7 and MT-ND2 and NDUFA2 and NDUFA8 and NDUFB2 and NDUFAB1 and MT-ND1 and MT-ND5 and NDUFV2) or (NDUFB9 and NDUFS2 and NDUFS1 and NDUFA12 and NDUFA6 and NDUFB3 and NDUFB4 and NDUFS6 and NDUFA3 and NDUFC2 and NDUFS7 and NDUFA1 and NDUFS8 and NDUFB6 and NDUFC1 and NDUFV3 and NDUFA10 and NDUFS5 and MT-ND3 and NDUFB10 and NDUFS3 and TUSC3 and MT-ND6 and MT-ND4L and NDUFB1 and NDUFA7 and NDUFV1 and NDUFA5 and MT-ND4 and COXFA4 and NDUFA13 and NDUFB8 and NDUFA9 and NDUFA11 and NDUFB5 and NDUFS4 and NDUFB7 and MT-ND2 and NDUFA2 and NDUFA8 and NDUFB2 and MT-ND1 and NDUFAB1 and NDUFV2 and MT-ND5) or (NDUFB9 and NDUFS2 and NDUFS1 and NDUFA6 and NDUFA12 and NDUFB3 and NDUFB4 and NDUFS6 and NDUFC2 and NDUFA3 and NDUFA1 and NDUFS7 and NDUFS8 and TUSC3 and NDUFC1 and NDUFA10 and NDUFS5 and MT-ND3 and NDUFB10 and NDUFS3 and MT-ND6 and NDUFB6 and MT-ND4L and NDUFB1 and NDUFA7 and NDUFV1 and NDUFA5 and MT-ND4 and COXFA4 and NDUFA13 and NDUFB8 and NDUFA9 and NDUFB5 and NDUFA11 and NDUFS4 and NDUFB7 and MT-ND2 and NDUFA2 and NDUFA8 and NDUFB2 and MT-ND1 and NDUFV3 and NDUFAB1 and MT-ND5 and NDUFV2) or (NDUFB9 and NDUFS2 and NDUFS1 and NDUFA6 and NDUFA12 and NDUFB3 and NDUFB4 and NDUFS6 and NDUFC2 and NDUFA3 and NDUFS7 and NDUFA1 and NDUFS8 and TUSC3 and NDUFB6 and NDUFC1 and NDUFV3 and NDUFA10 and NDUFS5 and MT-ND3 and NDUFB10 and NDUFS3 and MT-ND6 and MT-ND4L and NDUFB1 and NDUFA7 and NDUFA5 and NDUFV1 and MT-ND4 and COXFA4 and NDUFA13 and NDUFB8 and NDUFA9 and NDUFB5 and NDUFA11 and NDUFS4 and NDUFB7 and MT-ND2 and NDUFA2 and NDUFA8 and NDUFB2 and NDUFAB1 and MT-ND1 and MT-ND5 and NDUFV2 and NDUFB11)

28. "Cytochrome C Oxidase, Mitochondrial Complex Iv"
   Oxygen [mitochondrion] + 8 Hydrogen Ion [mitochondrion] + 4 Ferrocytochrome C [mitochondrion] → 2 Water [mitochondrion] + 4 Ferricytochrome C [mitochondrion] + 4 Hydrogen Ion [compartment i]
   Genes: (UQCRC1 and UQCRH and MT-CYB and UQCR11 and UQCR10 and UQCRC2 and CYC1 and UQCRFS1 and UQCRQ and UQCRB and COX6A1 and COX7A2 and COX6B1 and COX7C and COX4I1 and COX7B and COX5B and COX6A2 and COX6C and COX7B2 and COX8A and COX5A and COX8C) or (UQCRC1 and UQCRH and UQCR10 and UQCR11 and MT-CYB and UQCRC2 and UQCRFS1 and CYC1 and UQCRQ and UQCRB and COX6A1 and COX7A2 and COX6B1 and COX7C and COX4I1 and COX7B and COX5B and COX6A2 and COX6C and COX7B2 and COX8A and COX5A and COX8C)

29. Sn-Glycerol-3-Phosphate: (Acceptor) 2-Oxidoreductase
   Ubiquinone-1 [mitochondrion] + Glycerol 3-phosphate [cytosol] → Dihydroxyacetone phosphate [cytosol] + QH2 [mitochondrion]
   Genes: GPD2

30. Glycerophosphate Shuttle for Trasnfer of Reducing Equivalents
   FAD + Glycerol 3-phosphate → FADH + Dihydroxyacetone phosphate  (mitochondrion)

31. Complex Ii Reaction for Respiratory Chain
   FADH + Ubiquinone-1 → FAD + QH2  (mitochondrion)
   Genes: (ETFDH and ETFB and ETFA) or (ETFB and ETFA)

32. Inorganic Diphosphatase, EC 3.6.1.1
   Water + Pyrophosphate → Hydrogen Ion + 2 Phosphate  (cytosol)

33. Propionate Transport, DiffusionPropionate Transport, Diffusion (Liver)
   Propionic acid [bpL] → Propionic acid [cytosol]

34. Inorganic Diphosphatase, EC 3.6.1.1
   Water + Pyrophosphate → Hydrogen Ion + 2 Phosphate  (mitochondrion)
   Genes: PPA2 or PPA2 or PPA2 or PPA2

35. "Ubiquinol-6 Cytochrome C Reductase, Complex Iii"
   2 Hydrogen Ion [mitochondrion] + 2 Ferricytochrome C [mitochondrion] + QH2 [mitochondrion] → Ubiquinone-1 [mitochondrion] + 2 Ferrocytochrome C [mitochondrion] + 4 Hydrogen Ion [compartment i]
   Genes: (UQCRC1 and UQCRH and MT-CYB and UQCR10 and UQCR11 and UQCRC2 and UQCRFS1 and CYC1 and UQCRQ and UQCRB) or (UQCRC1 and UQCRH and MT-CYB and UQCR10 and UQCR11 and UQCRC2 and CYC1 and UQCRFS1 and UQCRQ and UQCRB)

36. "Cytochrome C Oxidase, Mitochondrial Complex Iv"
   Oxygen [mitochondrion] + 7.92 Hydrogen Ion [mitochondrion] + 4 Ferrocytochrome C [mitochondrion] → 1.96 Water [mitochondrion] + 4 Ferricytochrome C [mitochondrion] + 0.02 Superoxide [mitochondrion] + 4 Hydrogen Ion [compartment i]
   Genes: COX8A and COX7A2 and COX5B and COX4I1 and COX8C and COX7A2L and COX7C and MT-CO1 and COX7B and COX6A2 and COX6C and MT-CO2 and COX5A and COX6B2 and MT-CO3 and COX7B2 and COX7A1 and COX6B1 and COX4I2 and COX6A1

Subsystem: Oxidative phosphorylation